Citric acid cycle in Mycobacterium avium subsp avium ATCC 25291
Subsystem of AGORA2 Mycobacterium avium subsp avium ATCC 25291, a genome-scale metabolic model of Mycobacterium avium subsp avium ATCC 25291, version 2.01. It holds 26 reactions and 37 genes.
Reactions are grouped by the subsystem they have in other AGORA2 strains.

1. aconitase (half-reaction A, Citrate hydro-lyase), EC 4.2.1.3
   Citrate <=> cis-Aconitate + Water  (cytoplasm)
   Genes: g.2261.peg.1923 and g.2261.peg.1923

2. aconitase (half-reaction B, Isocitrate hydro-lyase), EC 4.2.1.3
   cis-Aconitate + Water <=> Isocitrate  (cytoplasm)
   Genes: g.2261.peg.1923 and g.2261.peg.1923

3. Isocitrate Dehydrogenase (NADP), EC 1.1.1.42
   Isocitrate + Nicotinamide adenine dinucleotide phosphate => 2-Oxoglutarate + Carbon dioxide + Nicotinamide adenine dinucleotide phosphate - reduced  (cytoplasm)
   Genes: 553481.3.peg.3708 or 553481.3.peg.3709

4. 2-oxoglutarate synthase (rev), EC 1.2.7.3
   Carbon dioxide + Reduced ferredoxin + Succinyl-CoA <=> 2-Oxoglutarate + Coenzyme A + Oxidized ferredoxin + proton  (cytoplasm)
   Genes: 553481.3.peg.1495 or 553481.3.peg.1496

5. 2-oxoglutarate dehydrogenase, EC 1.2.4.2
   2-Oxoglutarate + proton + Thiamine diphosphate => 3-Carboxy-1-hydroxypropyl-ThPP + Carbon dioxide  (cytoplasm)
   Genes: g.2261.peg.235

6. 3-Carboxy-1-hydroxypropyl-ThPP:lipoamide, EC 1.2.4.2
   3-Carboxy-1-hydroxypropyl-ThPP + lipoamide <=> S-Succinyldihydrolipoamide + Thiamine diphosphate  (cytoplasm)
   Genes: g.2261.peg.235

7. Isocitrate lyase, EC 4.1.3.1
   Isocitrate => glyoxylate + Succinate  (cytoplasm)
   Genes: 553481.3.peg.1517 or 553481.3.peg.2235 or 553481.3.peg.4080

8. succinate dehydrogenase
   Flavin adenine dinucleotide oxidized + Succinate => Flavin adenine dinucleotide reduced + Fumarate  (cytoplasm)
   Genes: g.2261.peg.2511 or g.2261.peg.2143 or ((g.2261.peg.3608 or g.2261.peg.2652) and (g.2261.peg.2702 or g.2261.peg.3016) and unknown gene)

9. fumarate reductase, EC 1.3.99.1
   Fumarate + Menaquinol 8 => Menaquinone 8 + Succinate  (cytoplasm)
   Genes: (553481.3.peg.3692 and 553481.3.peg.3693 and 553481.3.peg.3694 and 553481.3.peg.3695) or (553481.3.peg.4304 and 553481.3.peg.4305 and 553481.3.peg.4306)

10. Malate dehydrogenase (menaquinone 8 as acceptor), EC 1.1.5.4
   L-malate + Menaquinone 8 => Menaquinol 8 + Oxaloacetate  (cytoplasm)
   Genes: 553481.3.peg.3105 or 553481.3.peg.3106

11. Malate Dehydrogenase, EC 1.1.1.299, 1.1.1.37
   L-malate + Nicotinamide adenine dinucleotide <=> proton + Nicotinamide adenine dinucleotide - reduced + Oxaloacetate  (cytoplasm)
   Genes: 553481.3.peg.1211

12. ITP oxaloacetate carboxy lyase adding ITP phosphoenolpyruvate forming, irreversible
   ITP(3-) + Oxaloacetate => Carbon dioxide + IDP(3-) + Phosphoenolpyruvate  (cytoplasm)
   Genes: g.2261.peg.1198

13. phosphoenolpyruvate carboxykinase, EC 4.1.1.49
   ATP + Oxaloacetate <=> ADP + Carbon dioxide + Phosphoenolpyruvate  (cytoplasm)

14. Oxaloacetate synthase, reversible, EC 2.3.3.1, 2.3.3.3, 4.1.3.7
   Citrate + Coenzyme A + proton <=> Acetyl-CoA + Water + Oxaloacetate  (cytoplasm)
   Genes: 553481.3.peg.848 or 553481.3.peg.850

15. succinate dehydrogenase (irreversible) (menaquinone8)
   Menaquinone 8 + Succinate => Fumarate + Menaquinol 8  (cytoplasm)
   Genes: (553481.3.peg.3692 and 553481.3.peg.3693 and 553481.3.peg.3694 and 553481.3.peg.3695) or (553481.3.peg.4304 and 553481.3.peg.4305 and 553481.3.peg.4306)

16. fumarate reductase, EC 1.3.99.1
   2-Demethylmenaquinol 8 + Fumarate => 2-Demethylmenaquinone 8 + Succinate  (cytoplasm)
   Genes: (553481.3.peg.3692 and 553481.3.peg.3693 and 553481.3.peg.3694 and 553481.3.peg.3695) or (553481.3.peg.4304 and 553481.3.peg.4305 and 553481.3.peg.4306)

17. succinate dehydrogenase (irreversible), EC 1.3.5.2
   Ubiquinone-8 + Succinate => Fumarate + Ubiquinol-8  (cytoplasm)
   Genes: (553481.3.peg.3692 and 553481.3.peg.3693 and 553481.3.peg.3694 and 553481.3.peg.3695) or (553481.3.peg.4304 and 553481.3.peg.4305 and 553481.3.peg.4306)

18. fumarate reductase, EC 1.3.99.1
   Fumarate + Ubiquinol-8 => Ubiquinone-8 + Succinate  (cytoplasm)

19. succinyl-CoA synthetase (ADP-forming), EC 6.2.1.5
   ATP + Coenzyme A + Succinate <=> ADP + hydrogenphosphate + Succinyl-CoA  (cytoplasm)
   Genes: 553481.3.peg.900 or 553481.3.peg.901

20. succinyl-CoA:enzyme N6-(dihydrolipoyl)lysine S-succinyltransferase, irreversible
   dihydrolipoamide + Succinyl-CoA => S-Succinyldihydrolipoamide + Coenzyme A  (cytoplasm)
   Genes: g.2261.peg.235

21. Fumarase, EC 4.2.1.2
   Fumarate + Water <=> L-malate  (cytoplasm)
   Genes: 553481.3.peg.1057

22. (S)-Malate:FAD oxidoreductase, irreversible
   Flavin adenine dinucleotide oxidized + L-malate => Flavin adenine dinucleotide reduced + Oxaloacetate  (cytoplasm)
   Genes: g.2261.peg.2858 or g.2261.peg.2777

23. Malate dehydrogenase (ubiquinone 8 as acceptor), EC 1.1.5.4
   L-malate + Ubiquinone-8 => Oxaloacetate + Ubiquinol-8  (cytoplasm)
   Genes: 553481.3.peg.3105 or 553481.3.peg.3106

24. malic enzyme (NAD), EC 1.1.1.38
   L-malate + Nicotinamide adenine dinucleotide => Carbon dioxide + Nicotinamide adenine dinucleotide - reduced + Pyruvate  (cytoplasm)
   Genes: g.2261.peg.106

25. Citrate Lyase, EC 4.1.3.6
   Citrate => Acetate + Oxaloacetate  (cytoplasm)
   Genes: g.2261.peg.1335 or g.2261.peg.2004 or g.2261.peg.2185

26. succinate dehyrdogenase, EC 1.3.99.1
   Flavin adenine dinucleotide reduced + Ubiquinone-8 <=> Flavin adenine dinucleotide oxidized + Ubiquinol-8  (cytoplasm)
   Genes: ((g.2261.peg.2702 or g.2261.peg.3016) and (g.2261.peg.2652 or g.2261.peg.3608)) or g.2261.peg.2511 or g.2261.peg.2143